One subsystem of blankName (saracardoso/Metabolic_Models), a genome-scale metabolic model of Homo sapiens: 20 reactions and 15 genes.

- H+ + malonyl-CoA + palmitoyl-CoA -> 3-oxooctadecanoyl-CoA + CO2 + CoA in the cytosol. MAR02190 (EC 2.3.1.199), encoded by ELOVL5 or ELOVL1 or ELOVL4 or ELOVL3 or ELOVL7 or ELOVL6 or ELOVL2. PMID 16564093, 19505953, 17583696, 12032166, 11567032. KEGG R07758; MetaNetX MNXR124433. Closed in the default model.
- 3-oxooctadecanoyl-CoA + H+ + NADPH -> 3-hydroxyoctadecanoyl-CoA + NADP+ in the cytosol. MAR02191 (EC 1.1.1.330), encoded by HSD17B12. PMID 10479480, 12482854. Rhea 35301, 35299; KEGG R07759; MetaNetX MNXR103465. Closed in the default model.
- 3-hydroxyoctadecanoyl-CoA -> (2E)-octadecenoyl-CoA + H2O in the cytosol. MAR02193 (EC 4.2.1.134), encoded by HACD3 or HIGD2A or HACD1 or HACD4 or HACD2. PMID 16564093, 4379659. Rhea 35348, 35347; KEGG R07760. Closed in the default model.
- (2E)-octadecenoyl-CoA + H+ + NADPH -> NADP+ + stearoyl-CoA in the cytosol. MAR02194 (EC 1.3.1.93), encoded by TECR or TECRL. PMID 12482854, 10479480. KEGG R07761; MetaNetX MNXR97895.
- H+ + malonyl-CoA + stearoyl-CoA -> 3-oxoeicosanoyl-CoA + CO2 + CoA in the cytosol. MAR02201 (EC 2.3.1.199), encoded by ELOVL5 or ELOVL1 or ELOVL4 or ELOVL3 or ELOVL7 or ELOVL6 or ELOVL2. PMID 10479480. MetaNetX MNXR103450.
- 3-oxoeicosanoyl-CoA + H+ + NADPH -> 3-hydroxyeicosanoyl-CoA + NADP+ in the cytosol. MAR02202 (EC 1.1.1.330), encoded by HSD17B12. PMID 10479480. MetaNetX MNXR103451.
- 3-hydroxyeicosanoyl-CoA -> (2E)-eicosenoyl-CoA + H2O in the cytosol. MAR02203 (EC 4.2.1.134), encoded by HACD3 or HIGD2A or HACD1 or HACD4 or HACD2. PMID 10479480. MetaNetX MNXR103452.
- (2E)-eicosenoyl-CoA + H+ + NADPH -> eicosanoyl-CoA + NADP+ in the cytosol. MAR02204 (EC 1.3.1.93), encoded by TECR or TECRL. PMID 10479480. Rhea 39180, 39179; MetaNetX MNXR103453.
- eicosanoyl-CoA + H+ + malonyl-CoA -> 3-oxodocosanoyl-CoA + CO2 + CoA in the cytosol. MAR02205 (EC 2.3.1.199), encoded by ELOVL5 or ELOVL1 or ELOVL4 or ELOVL3 or ELOVL7 or ELOVL6 or ELOVL2. PMID 10479480, 19826053. Rhea 35328, 35327; MetaNetX MNXR103454.
- 3-oxodocosanoyl-CoA + H+ + NADPH -> 3-hydroxydocosanoyl-CoA + NADP+ in the cytosol. MAR02208 (EC 1.1.1.330), encoded by HSD17B12. PMID 10479480. Rhea 35345, 35343; MetaNetX MNXR103455.
- 3-hydroxydocosanoyl-CoA -> (2E)-docosenoyl-CoA + H2O in the cytosol. MAR02209 (EC 4.2.1.134), encoded by HACD3 or HIGD2A or HACD1 or HACD4 or HACD2. PMID 10479480. MetaNetX MNXR103456.
- (2E)-docosenoyl-CoA + H+ + NADPH -> docosanoyl-CoA + NADP+ in the cytosol. MAR02210 (EC 1.3.1.93), encoded by TECR or TECRL. PMID 10479480. Rhea 39192, 39191; MetaNetX MNXR103457.
- docosanoyl-CoA + H+ + malonyl-CoA -> 3-oxotetracosanoyl-CoA + CO2 + CoA in the cytosol. MAR02211 (EC 2.3.1.199), encoded by ELOVL5 or ELOVL1 or ELOVL4 or ELOVL3 or ELOVL7 or ELOVL6 or ELOVL2. PMID 10479480. Rhea 36508, 36507; MetaNetX MNXR103458.
- 3-oxotetracosanoyl-CoA + H+ + NADPH -> 3-hydroxytetracosanoyl-CoA + NADP+ in the cytosol. MAR02212 (EC 1.1.1.330), encoded by HSD17B12. PMID 10479480. MetaNetX MNXR103459.
- 3-hydroxytetracosanoyl-CoA -> (2E)-tetracosenoyl-CoA + H2O in the cytosol. MAR02213 (EC 4.2.1.134), encoded by HACD3 or HIGD2A or HACD1 or HACD4 or HACD2. PMID 10479480. MetaNetX MNXR103460.
- (2E)-tetracosenoyl-CoA + H+ + NADPH -> NADP+ + tetracosanoyl-CoA in the cytosol. MAR02214 (EC 1.3.1.93), encoded by TECR or TECRL. PMID 10479480. Rhea 39204, 39203; MetaNetX MNXR103461.
- H+ + malonyl-CoA + tetracosanoyl-CoA -> 3-oxohexacosanoyl-CoA + CO2 + CoA in the cytosol. MAR02215 (EC 2.3.1.199), encoded by ELOVL5 or ELOVL1 or ELOVL4 or ELOVL3 or ELOVL7 or ELOVL6 or ELOVL2. PMID 18728184, 16036915. Rhea 36516, 36515.
- 3-oxohexacosanoyl-CoA + H+ + NADPH -> 3-hydroxyhexacosanoyl-CoA + NADP+ in the cytosol. MAR02217 (EC 1.1.1.330), encoded by HSD17B12.
- 3-hydroxyhexacosanoyl-CoA -> (2E)-hexacosenoyl-CoA + H2O in the cytosol. MAR02218 (EC 4.2.1.134), encoded by HACD3 or HIGD2A or HACD1 or HACD4 or HACD2.
- (2E)-hexacosenoyl-CoA + H+ + NADPH -> hexacosanoyl-CoA + NADP+ in the cytosol. MAR02219 (EC 1.3.1.93), encoded by TECR or TECRL. Rhea 39216, 39215.

Subsystem: Fatty acid elongation (even-chain)